Glycine, serine, alanine, and threonine metabolism in Shigella dysenteriae 155 74
Subsystem of AGORA2 Shigella dysenteriae 155 74, a genome-scale metabolic model of Shigella dysenteriae 155 74, version 2.01. It holds 17 reactions and 22 genes.

reaction | equation | compartment | EC | gene rule | PMID
aspartate kinase, irreversible | L-aspartate + ATP -> 4-Phospho-L-aspartate + ADP | cytosol | - | 766142.3.115.peg or 766142.3.4421.peg or 766142.3.4966.peg | -
aspartate-semialdehyde dehydrogenase | L-Aspartate 4-semialdehyde + Nicotinamide adenine dinucleotide phosphate + hydrogenphosphate <-> 4-Phospho-L-aspartate + proton + Nicotinamide adenine dinucleotide phosphate - reduced | cytosol | 1.2.1.11 | 766142.3.2671_2.peg or 766142.3.4132_2.peg | -
homoserine dehydrogenase (NADH) | L-homoserine + Nicotinamide adenine dinucleotide <-> L-Aspartate 4-semialdehyde + proton + Nicotinamide adenine dinucleotide - reduced | cytosol | 1.1.1.3 | 766142.3.115_1.peg or 766142.3.4421_1.peg | -
homoserine dehydrogenase (NADPH) | L-homoserine + Nicotinamide adenine dinucleotide phosphate <-> L-Aspartate 4-semialdehyde + proton + Nicotinamide adenine dinucleotide phosphate - reduced | cytosol | 1.1.1.3 | 766142.3.115.peg or 766142.3.4421.peg | -
homoserine kinase | ATP + L-homoserine -> ADP + proton + O-phosphonato-L-homoserine(2-) | cytosol | 2.7.1.39 | 766142.3.116_6.peg | -
Threonine Synthase | Water + O-phosphonato-L-homoserine(2-) -> hydrogenphosphate + L-threonine | cytosol | 4.2.3.1 | 766142.3.117.peg | -
Threonine aldolase | L-threonine -> Acetaldehyde + Glycine | cytosol | - | 766142.3.2452.peg | -
glycine-cleavage complex | Glycine + proton + Lipoylprotein -> S-Aminomethyldihydrolipoylprotein + Carbon dioxide | cytosol | 1.4.4.2 | SD15574_RS08175 | -
glycine cleavage complex | S-Aminomethyldihydrolipoylprotein + 5,6,7,8-Tetrahydrofolate -> Dihydrolipolprotein + 5,10-Methylenetetrahydrofolate + Ammonium | cytosol | 2.1.2.10 | SD15574_RS08180 and SD15574_RS08185 | -
glycine-cleavage complex | Dihydrolipolprotein + Nicotinamide adenine dinucleotide -> proton + Lipoylprotein + Nicotinamide adenine dinucleotide - reduced | cytosol | 1.8.1.4 | SD15574_RS21185 or (SD15574_RS08175 and SD15574_RS08180) or (unknown gene and SD15574_RS08180 and unknown gene) | -
Glycine Hydroxymethyltransferase, Reversible | L-serine + 5,6,7,8-Tetrahydrofolate <-> Glycine + Water + 5,10-Methylenetetrahydrofolate | cytosol | 2.1.2.1 | 766142.3.2983.peg | -
glycine C-acetyltransferase | Acetyl-CoA + Glycine <-> L-2-amino-3-oxobutanoic acid + Coenzyme A | cytosol | 2.3.1.29 | 766142.3.4759_4.peg | -
L-threonine dehydrogenase | Nicotinamide adenine dinucleotide + L-threonine -> L-2-amino-3-oxobutanoic acid + proton + Nicotinamide adenine dinucleotide - reduced | cytosol | 1.1.1.103 | 766142.3.4758.peg | -
L-Threonine Deaminase | L-threonine -> 2-Oxobutanoate + Ammonium | cytosol | 4.3.1.19 | 766142.3.3645_2.peg or 766142.3.4632_3.peg | -
Phosphoserine Transaminase | 3-phosphonatooxypyruvate(3-) + L-glutamate -> 2-Oxoglutarate + O-Phospho-L-serine | cytosol | 2.6.1.52 | 766142.3.1310_2.peg | -
Phosphoserine Phosphatase (L-Serine) | Water + O-Phospho-L-serine -> hydrogenphosphate + L-serine | cytosol | 3.1.3.3 | 766142.3.98_4.peg | -
d_Serine deaminase | D-serine -> Ammonium + Pyruvate | cytosol | 4.3.1.18 | SD15574_RS11000 | -